One subsystem of carve_Btheta (inestm28/BioinformaticsDissertation2022), a genome-scale metabolic model of an organism or community that the file does not name: 14 reactions and 9 genes.
The model file names no subsystems; reactions are grouped by the subsystem or pathway that their identifiers have in BiGG, VMH, KEGG or MetaCyc, so a group may be only a fragment of its pathway.

1. Acetyl-CoA C-acetyltransferase, EC 2.3.1.9
   2 Acetyl-CoA ⇌ Acetoacetyl-CoA + CoA  (cytosol)

2. Acetyl-CoA carboxylase, EC 6.4.1.2
   Acetyl-CoA + ATP + Bicarbonate → ADP + H+ + Malonyl CoA + Phosphate  (cytosol)
   Genes: WP_008761157.1 or WP_008762326.1 or WP_011107789.1 or (WP_011107789.1 and WP_016268654.1)

3. Malonyl-CoA-ACP transacylase, EC 2.3.1.-, 2.3.1.0, 2.3.1.39, 2.3.1.85, 2.3.1.86
   Acyl carrier protein + Malonyl CoA ⇌ CoA + Malonyl-[acyl-carrier protein]  (cytosol)
   Genes: WP_004291965.1 or WP_008765648.1 or (WP_004291965.1 and WP_008765648.1)

4. Acyl-CoA dehydrogenase (hexanoyl-CoA), EC 1.3.99.3
   FAD + Hexanoyl-CoA (n-C6:0CoA) ⇌ FADH2 + Trans-Hex-2-enoyl-CoA  (cytosol)
   Genes: WP_008763249.1

5. Acyl-CoA dehydrogenase (octanoyl-CoA), EC 1.3.3.6, 1.3.8.7, 1.3.8.8, 1.3.99.-, 1.3.99.3
   FAD + Octanoyl-CoA (n-C8:0CoA) ⇌ FADH2 + Trans-Oct-2-enoyl-CoA  (cytosol)
   Genes: WP_008763249.1

6. Acyl-CoA dehydrogenase (decanoyl-CoA), EC 1.3.99.3
   Decanoyl-CoA (n-C10:0CoA) + FAD ⇌ Trans-Dec-2-enoyl-CoA + FADH2  (cytosol)
   Genes: WP_008763249.1

7. Acyl-CoA dehydrogenase (dodecanoyl-CoA), EC 1.3.3.6, 1.3.8.7, 1.3.8.8, 1.3.99.-, 1.3.99.3
   Dodecanoyl-CoA (n-C12:0CoA) + FAD ⇌ Trans-Dodec-2-enoyl-CoA + FADH2  (cytosol)
   Genes: WP_008763249.1

8. Acyl-CoA dehydrogenase (tetradecanoyl-CoA), EC 1.3.3.6, 1.3.8.7, 1.3.8.8, 1.3.8.9, 1.3.99.-, 1.3.99.3
   FAD + Tetradecanoyl-CoA (n-C14:0CoA) ⇌ FADH2 + Trans-Tetradec-2-enoyl-CoA  (cytosol)
   Genes: WP_008763249.1

9. 3-cis-2-trans-enoyl-CoA isomerase, EC 5.3.3.8
   Tetradecenoyl-CoA (n-C14:1CoA) ⇌ Trans-Tetradec-2-enoyl-CoA  (cytosol)

10. Acyl-CoA dehydrogenase (hexadecanoyl-CoA), EC 1.3.3.6, 1.3.8.7, 1.3.8.8, 1.3.8.9, 1.3.99.-, 1.3.99.3
   FAD + Palmitoyl-CoA (n-C16:0CoA) ⇌ FADH2 + Trans-Hexadec-2-enoyl-CoA  (cytosol)
   Genes: WP_008763249.1

11. Acyl-CoA dehydrogenase (octadecanoyl-CoA)
   FAD + Stearoyl-CoA (n-C18:0CoA) ⇌ FADH2 + Trans-Octadec-2-enoyl-CoA  (cytosol)
   Genes: WP_008763249.1

12. 3-hydroxyacyl-CoA dehydratase (3-hydroxypentanoyl-CoA)
   3-Hydroxypentoyl-CoA ⇌ H2O + Pent-2-enoyl-CoA  (cytosol)

13. Acyl-CoA dehydrogenase (butanoyl-CoA), EC 1.3.3.6, 1.3.8.1, 1.3.8.7, 1.3.99.-, 1.3.99.3
   Butanoyl-CoA + FAD → Crotonoyl-CoA + FADH2  (cytosol)
   Genes: WP_008763249.1

14. Acyl-CoA dehydrogenase (butanoyl-CoA)
   Crotonoyl-CoA + FADH2 → Butanoyl-CoA + FAD  (cytosol)
   Genes: WP_008763249.1 or WP_008763251.1 or WP_008763252.1

Genes: WP_008761157.1, WP_008762326.1, WP_011107789.1, WP_016268654.1, WP_008763249.1, WP_008763251.1, WP_008763252.1, WP_004291965.1, WP_008765648.1

Subsystem: Membrane Lipid Metabolism